Membrane Lipid Metabolism in an organism or community that the file does not name
Subsystem of bg11-EX_photon_e:95.61-wt_30Context_Model (extrevaro/e-merlin), a genome-scale metabolic model of an organism or community that the file does not name. It holds 6 reactions and 9 genes.
The model file names no subsystems; reactions are grouped by the subsystem or pathway that their identifiers have in BiGG, VMH, KEGG or MetaCyc, so a group may be only a fragment of its pathway.

reaction | equation | compartment | EC | gene rule | PMID
Acetyl-CoA C-acetyltransferase | 2 Acetyl-CoA => Acetoacetyl-CoA + Coenzyme A | cytosol | 2.3.1.9 | SGL_RS08620 | -
Acetyl-CoA carboxylase | ATP C10H12N5O13P3 + Acetyl-CoA + Bicarbonate <=> ADP C10H12N5O10P2 + H+ + Malonyl CoA C24H33N7O19P3S + Phosphate | cytosol | 6.4.1.2 | SGL_RS12910 and SGL_RS13735 and SGL_RS13980 and SGL_RS17700 | -
Malonyl-CoA-ACP transacylase | Acyl carrier protein + Malonyl CoA C24H33N7O19P3S <=> Malonyl-[acyl-carrier protein] + Coenzyme A | cytosol | 2.3.1.-, 2.3.1.0, 2.3.1.39 | SGL_RS05440 | -
Beta-ketoacyl-ACP synthase | H+ + Malonyl-[acyl-carrier protein] + Acetyl-ACP => Acetoacetyl-ACP + Acyl carrier protein + CO2 | cytosol | 2.3.1.-, 2.3.1.179, 2.3.1.180 | SGL_RS05665 or SGL_RS09325 or SGL_RS09720 | -
Acetyl-CoA ACP transacylase | Acyl carrier protein + Acetyl-CoA <=> Coenzyme A + Acetyl-ACP | cytosol | 2.3.1.-, 2.3.1.179, 2.3.1.180 | SGL_RS09325 | -
Beta-ketoacyl-ACP synthase (2) | H+ + Malonyl-[acyl-carrier protein] + Acetyl-CoA => Acetoacetyl-ACP + CO2 + Coenzyme A | cytosol | 2.3.1.180 | SGL_RS05665 or SGL_RS09720 | -

Genes: SGL_RS08620, SGL_RS12910, SGL_RS13735, SGL_RS13980, SGL_RS17700, SGL_RS05665, SGL_RS09325, SGL_RS09720, SGL_RS05440